One subsystem of KBase model GCF_000012865.1, a genome-scale metabolic model of Carboxydothermus hydrogenoformans Z-2901: 8 reactions and 8 genes.
The model file names no subsystems; reactions are grouped by the subsystem or pathway that their identifiers have in BiGG, VMH, KEGG or MetaCyc, so a group may be only a fragment of its pathway.

1. 2-Deoxy-D-ribose 1-phosphate 1,5-phosphomutase, EC 5.4.2.7
   deoxyribose-1-phosphate <=> deoxyribose-5-phosphate  (cytosol)
   Genes: CHY_RS09130

2. 2-deoxy-D-ribose-5-phosphate acetaldehyde-lyase (D-glyceraldehyde-3-phosphate-forming), EC 4.1.2.4
   deoxyribose-5-phosphate <=> Acetaldehyde + Glyceraldehyde3-phosphate  (cytosol)
   Genes: CHY_RS07245

3. sedoheptulose-7-phosphate:D-glyceraldehyde-3-phosphate glyceronetransferase, EC 2.2.1.2
   Glyceraldehyde3-phosphate + Sedoheptulose7-phosphate <=> D-fructose-6-phosphate + D-Erythrose4-phosphate  (cytosol)
   Genes: CHY_RS00595

4. Sedoheptulose-7-phosphate:D-glyceraldehyde-3-phosphate glycolaldehyde transferase, EC 2.2.1.1
   Glyceraldehyde3-phosphate + Sedoheptulose7-phosphate <=> ribose-5-phosphate + D-Xylulose5-phosphate  (cytosol)
   Genes: CHY_RS00750 or CHY_RS00745

5. D-ribose-5-phosphate aldose-ketose-isomerase, EC 5.3.1.6
   ribose-5-phosphate <=> D-Ribulose5-phosphate  (cytosol)
   Genes: CHY_RS11840

6. D-Ribulose-5-phosphate 3-epimerase, EC 5.1.3.1
   D-Ribulose5-phosphate <=> D-Xylulose5-phosphate  (cytosol)
   Genes: CHY_RS06875

7. ATP:D-ribose-5-phosphate diphosphotransferase, EC 2.7.6.1
   ATP + ribose-5-phosphate <=> AMP + H+ + PRPP  (cytosol)
   Genes: CHY_RS00870

8. D-Ribose 1,5-phosphomutase, EC 5.4.2.2, 5.4.2.7
   Ribose 1-phosphate <=> ribose-5-phosphate  (cytosol)
   Genes: CHY_RS09130

Subsystem: Pentose phosphate pathway